Pathway: Nucleotide metabolism - Alicyclobacillus sp. SO9
KEGG pathway alic01232
Organism: Alicyclobacillus sp. SO9 (Prokaryotes > Bacteria > Bacilli > Alicyclobacillus)
The steps and any description are KEGG's general ones. This genome's genes are matched to them by orthology.
Only part of this genome's gene assignments is listed here.
Class: Pathway map

## Guanine ribonucleotide biosynthesis, IMP => GDP,GTP (module M00050, complete in this genome)
1) IMP => Xanthosine 5'-phosphate. IMP + NAD+ + H2O <=> Xanthosine 5'-phosphate + NADH + H+ (R01130, EC 1.1.1.205). Catalysed by IMP dehydrogenase: guaB (GI364_00070).
2) Xanthosine 5'-phosphate => GMP. ATP + Xanthosine 5'-phosphate + Ammonia <=> AMP + Diphosphate + GMP (R01230, EC 6.3.5.2). Catalysed by GMP synthase (glutamine-hydrolysing): guaA (GI364_22455). Alternatively: ATP + Xanthosine 5'-phosphate + L-Glutamine + H2O <=> AMP + Diphosphate + GMP + L-Glutamate (R01231, EC 6.3.5.2). Catalysed by GMP synthase (glutamine-hydrolysing): guaA.
3) GMP <=> GDP. ATP + GMP <=> ADP + GDP (R00332, EC 2.7.4.8). Catalysed by guanylate kinase: gmk (GI364_10285).
4) GDP <=> GTP. ATP + GDP <=> ADP + GTP (R00330, EC 2.7.4.6). Catalysed by nucleoside-diphosphate kinase: ndk (GI364_12415).

## Adenine ribonucleotide biosynthesis, IMP => ADP,ATP (module M00049, complete in this genome)
1) IMP => N6-(1,2-Dicarboxyethyl)-AMP. Reaction R01135.
2) N6-(1,2-Dicarboxyethyl)-AMP => AMP. N6-(1,2-Dicarboxyethyl)-AMP <=> Fumarate + AMP (R01083, EC 4.3.2.2). Catalysed by adenylosuccinate lyase: purB (GI364_22365).
3) AMP <=> ADP. Reaction R00127 or R00333.
4) ADP <=> ATP. ATP + NDP <=> ADP + Nucleoside triphosphate (R00331, EC 2.7.4.6). Catalysed by nucleoside-diphosphate kinase: ndk.

## Deoxyribonucleotide biosynthesis, ADP/GDP/CDP/UDP => dATP/dGTP/dCTP/dUTP (module M00053, partly present)
1) ADP => dADP. Reaction R02017.
2) dADP <=> dATP. ATP + dADP <=> ADP + dATP (R01137, EC 2.7.4.6). Catalysed by nucleoside-diphosphate kinase: ndk.
3) New starting compound: GDP => dGDP. Reaction R02019.
4) dGDP <=> dGTP. ATP + dGDP <=> ADP + dGTP (R01857, EC 2.7.4.6). Catalysed by nucleoside-diphosphate kinase: ndk.
5) New starting compound: CDP => dCDP. Reaction R02024.
6) dCDP <=> dCTP. ATP + dCDP <=> ADP + dCTP (R02326, EC 2.7.4.6). Catalysed by nucleoside-diphosphate kinase: ndk.
7) New starting compound: UDP <=> dUDP. Reaction R02018.
8) dUDP <=> dUTP. ATP + dUDP <=> ADP + dUTP (R02331, EC 2.7.4.6). Catalysed by nucleoside-diphosphate kinase: ndk.

## Adenine ribonucleotide degradation, AMP => Urate (module M00958, partly present)
1) AMP => IMP. Reaction R00181.
2) IMP => Inosine. IMP + H2O <=> Inosine + Orthophosphate (R01126, EC 3.1.3.5). Catalysed by 5'-nucleotidase: GI364_15100; 5'/3'-nucleotidase: surE (GI364_12140).
3) From the substrate of step 1: AMP => Adenosine. AMP + H2O <=> Adenosine + Orthophosphate (R00183, EC 3.1.3.5). Catalysed by 5'-nucleotidase: GI364_15100; 5'/3'-nucleotidase: surE.
4) Adenosine => Inosine. Adenosine + H2O <=> Inosine + Ammonia (R01560, EC 3.5.4.4). Catalysed by purine-nucleoside/S-methyl-5'-thioadenosine phosphorylase / adenosine deaminase: pgeF (GI364_10175).
5) Inosine <=> Hypoxanthine. Inosine + Orthophosphate <=> Hypoxanthine + alpha-D-Ribose 1-phosphate (R01863, EC 2.4.2.1). Catalysed by purine-nucleoside/S-methyl-5'-thioadenosine phosphorylase / adenosine deaminase: pgeF.
6) Hypoxanthine => Xanthine. Reaction R01768 or R01769.
7) Xanthine => Urate. Reaction R02103 or R02107.

## Guanine ribonucleotide degradation, GMP => Urate (module M00959, partly present)
1) GMP => Guanosine. GMP + H2O <=> Guanosine + Orthophosphate (R01227, EC 3.1.3.5). Catalysed by 5'-nucleotidase: GI364_15100; 5'/3'-nucleotidase: surE.
2) Guanosine <=> Guanine. Guanosine + Orthophosphate <=> Guanine + alpha-D-Ribose 1-phosphate (R02147, EC 2.4.2.1). Catalysed by purine-nucleoside/S-methyl-5'-thioadenosine phosphorylase / adenosine deaminase: pgeF.
3) Guanine => Xanthine. Reaction R01676.
4) Xanthine => Urate. Reaction R02103 or R02107.

## Further reactions
- dUTP => dUMP. dUTP + H2O <=> dUMP + Diphosphate (R02100, EC 3.6.1.23). Catalysed by dUTP diphosphatase: dut (GI364_10995).
- dTDP <=> dTTP. ATP + dTDP <=> ADP + dTTP (R02093, EC 2.7.4.6). Catalysed by nucleoside-diphosphate kinase: ndk.
- UDP <=> UTP. ATP + UDP <=> ADP + UTP (R00156, EC 2.7.4.6). Catalysed by nucleoside-diphosphate kinase: ndk.
- CTP <=> CDP. ATP + CDP <=> ADP + CTP (R00570, EC 2.7.4.6). Catalysed by nucleoside-diphosphate kinase: ndk.
- Hypoxanthine => IMP. IMP + Diphosphate <=> Hypoxanthine + 5-Phospho-alpha-D-ribose 1-diphosphate (R01132, EC 2.4.2.8). Catalysed by hypoxanthine phosphoribosyltransferase: hpt (GI364_02675).
- dGMP => Deoxyguanosine. dGMP + H2O <=> Deoxyguanosine + Orthophosphate (R01968, EC 3.1.3.5). Catalysed by 5'-nucleotidase: GI364_15100; 5'/3'-nucleotidase: surE.
- Guanine => GMP. GMP + Diphosphate <=> Guanine + 5-Phospho-alpha-D-ribose 1-diphosphate (R01229, EC 2.4.2.22, 2.4.2.8). Catalysed by hypoxanthine phosphoribosyltransferase: hpt; xanthine phosphoribosyltransferase: GI364_04990.
- dGMP <=> dGDP. ATP + dGMP <=> ADP + dGDP (R02090, EC 2.7.4.8). Catalysed by guanylate kinase: gmk.
- Uracil => UMP. UMP + Diphosphate <=> Uracil + 5-Phospho-alpha-D-ribose 1-diphosphate (R00966, EC 2.4.2.9). Catalysed by uracil phosphoribosyltransferase: upp (GI364_23550); pyrimidine operon attenuation protein / uracil phosphoribosyltransferase: pyrR (GI364_10215).
- UMP => Uridine. UMP + H2O <=> Uridine + Orthophosphate (R00963, EC 3.1.3.5). Catalysed by 5'-nucleotidase: GI364_15100; 5'/3'-nucleotidase: surE.
- CMP => Cytidine. CMP + H2O <=> Cytidine + Orthophosphate (R00511, EC 3.1.3.5). Catalysed by 5'-nucleotidase: GI364_15100; 5'/3'-nucleotidase: surE.
- Cytidine => Uridine. Cytidine + H2O <=> Uridine + Ammonia (R01878, EC 3.5.4.5). Catalysed by cytidine deaminase: cdd (GI364_05735).
- dUMP => Deoxyuridine. dUMP + H2O <=> Deoxyuridine + Orthophosphate (R02102, EC 3.1.3.5). Catalysed by 5'-nucleotidase: GI364_15100; 5'/3'-nucleotidase: surE.
- dCMP => Deoxycytidine. dCMP + H2O <=> Deoxycytidine + Orthophosphate (R01664, EC 3.1.3.5). Catalysed by 5'-nucleotidase: GI364_15100; 5'/3'-nucleotidase: surE.
- Deoxycytidine => Deoxyuridine. Deoxycytidine + H2O <=> Deoxyuridine + Ammonia (R02485, EC 3.5.4.5). Catalysed by cytidine deaminase: cdd.
- dCTP => dUTP. dCTP + H2O <=> dUTP + Ammonia (R02325, EC 3.5.4.13). Catalysed by dCTP deaminase: dcd (GI364_02650).
- dTMP => Thymidine. dTMP + H2O <=> Thymidine + Orthophosphate (R01569, EC 3.1.3.5). Catalysed by 5'-nucleotidase: GI364_15100; 5'/3'-nucleotidase: surE.
- Adenosine <=> Adenine. Adenosine + Orthophosphate <=> Adenine + alpha-D-Ribose 1-phosphate (R01561, EC 2.4.2.1). Catalysed by purine-nucleoside/S-methyl-5'-thioadenosine phosphorylase / adenosine deaminase: pgeF.
- Xanthine => Xanthosine 5'-phosphate. Xanthosine 5'-phosphate + Diphosphate <=> Xanthine + 5-Phospho-alpha-D-ribose 1-diphosphate (R02142, EC 2.4.2.22, 2.4.2.8). Catalysed by hypoxanthine phosphoribosyltransferase: hpt; xanthine phosphoribosyltransferase: GI364_04990.
- Xanthosine 5'-phosphate => Xanthosine. Xanthosine 5'-phosphate + H2O <=> Xanthosine + Orthophosphate (R02719, EC 3.1.3.5). Catalysed by 5'-nucleotidase: GI364_15100; 5'/3'-nucleotidase: surE.
- XTP => Xanthosine 5'-phosphate. XTP + H2O <=> Xanthosine 5'-phosphate + Diphosphate (R02720, EC 3.6.1.66). Catalysed by XTP/dITP diphosphohydrolase: rdgB (GI364_13695).
- dIDP <=> dITP. ATP + dIDP <=> ADP + dITP (R03530, EC 2.7.4.6). Catalysed by nucleoside-diphosphate kinase: ndk.
- dITP => 2'-Deoxyinosine 5'-phosphate. dITP + H2O <=> 2'-Deoxyinosine 5'-phosphate + Diphosphate (R03531, EC 3.6.1.66). Catalysed by XTP/dITP diphosphohydrolase: rdgB.
- 2'-Deoxyinosine 5'-phosphate => Deoxyinosine. 2'-Deoxyinosine 5'-phosphate + H2O <=> Deoxyinosine + Orthophosphate (R12958, EC 3.1.3.5). Catalysed by 5'-nucleotidase: GI364_15100; 5'/3'-nucleotidase: surE.
- IDP <=> ITP. ATP + IDP <=> ADP + ITP (R00722, EC 2.7.4.6). Catalysed by nucleoside-diphosphate kinase: ndk.
- dAMP => Deoxyadenosine. dAMP + H2O <=> Deoxyadenosine + Orthophosphate (R02088, EC 3.1.3.5). Catalysed by 5'-nucleotidase: GI364_15100; 5'/3'-nucleotidase: surE.

## Modules complete in this genome
- Adenine ribonucleotide biosynthesis, IMP => ADP,ATP (M00049)
- Guanine ribonucleotide biosynthesis, IMP => GDP,GTP (M00050)
